Unassigned in Staphylococcus aureus subsp aureus 21334
Subsystem of AGORA2 Staphylococcus aureus subsp aureus 21334, a genome-scale metabolic model of Staphylococcus aureus subsp aureus 21334, version 2.01. It holds 5 reactions and 4 genes.

reaction | equation | compartment | EC | gene rule | PMID
Propanoate:CoA ligase (AMP-forming) irreversible | ATP + proton + Propionate → Propinol adenylate + Diphosphate | cytosol | - | SA21334_RS09240 | -
Propinol Adenylate:Coa Ligase (AMP-Forming) Ec:6.2.1.17 Ec:6.2.1.1 | Propinol adenylate + Coenzyme A ⇌ AMP + proton + Propanoyl-CoA | cytosol | 6.2.1.17 | SA21334_RS09240 | -
ATP:(R)-Glycerate 3-Phosphotransferase Ec:2.7.1.31 | ATP + D-glycerate → 3-Phospho-D-glycerate + ADP + proton | cytosol | 2.7.1.31 | SA21334_RS12880 or SA21334_RS09625 | -
Isocitrate:NADP+ Oxidoreductase (Decarboxylating) Ec:1.1.1.42 | Isocitrate + Nicotinamide adenine dinucleotide phosphate ⇌ oxalatosuccinate(3-) + proton + Nicotinamide adenine dinucleotide phosphate - reduced | cytosol | 1.1.1.42 | SA21334_RS14590 | -
Oxalosuccinate:NADP+ Oxidoreductase (Decarboxylating) Ec:1.1.1.42 | oxalatosuccinate(3-) + proton → 2-Oxoglutarate + Carbon dioxide | cytosol | 1.1.1.42 | SA21334_RS14590 | -